One subsystem of Path2Models BMID000000140968, a genome-scale metabolic model of Escherichia coli (strain 55989 / EAEC): 44 reactions and 94 genes.
The model assigns no subsystems; reactions are grouped by the KEGG pathway of their KEGG reaction, so a group may be only a fragment of its pathway. Arrows are two-way because the pipeline did not curate directions.

1. Acetyl-CoA:acetyl-CoA C-acetyltransferase, EC 2.3.1.16, 2.3.1.9
   CoA + acetoacetyl-CoA(4-) ⇌ 2 acetyl-CoA(4-)  (intracellular)
   Genes: EC55989_3121

2. acetyl-CoA:enzyme N6-(dihydrolipoyl)lysine S-acetyltransferase, EC 2.3.1.12
   dihydrolipoylprotein + acetyl-CoA(4-) ⇌ CoA + [Dihydrolipoyllysine-residue acetyltransferase] S-acetyldihydrolipoyllysine  (intracellular)
   Genes: EC55989_0108 or EC55989_0107 or EC55989_0109

3. R03270, EC 1.2.4.1
   H(+) + [Dihydrolipoyllysine-residue acetyltransferase] S-acetyldihydrolipoyllysine + Thiamine diphosphate ⇌ 2-Hydroxyethyl-ThPP + Enzyme N6-(lipoyl)lysine  (intracellular)
   Genes: EC55989_0107 or EC55989_0108 or EC55989_0109

4. pyruvate:thiamin diphosphate acetaldehydetransferase (decarboxylating), EC 1.2.4.1, 2.2.1.6, 4.1.1.1
   H(+) + H(+) + pyruvate + Thiamine diphosphate ⇌ CO(2) + 2-Hydroxyethyl-ThPP  (intracellular)
   Genes: EC55989_0107 or EC55989_0074 or EC55989_0075 or EC55989_4138 or EC55989_4139 or EC55989_4240 or EC55989_4241 or EC55989_0108 or EC55989_0109 or MetaCyc_GJOM_935_MONOMER or MetaCyc_GJOM_112_MONOMER

5. ATP:oxaloacetate carboxy-lyase (transphosphorylating;phosphoenolpyruvate-forming), EC 4.1.1.49
   CO(2) + ADP + phosphoenolpyruvate ⇌ ATP + oxaloacetate  (intracellular)
   Genes: EC55989_3809 or EC55989_4438 or MetaCyc_GJOM_3882_MONOMER

6. (S)-malate:NAD+ oxidoreductase, EC 1.1.1.299, 1.1.1.37, 1.1.1.38
   H(+) + NADH(2-) + oxaloacetate ⇌ NAD(+) + (S)-malate  (intracellular)
   Genes: EC55989_3649 or MetaCyc_GJOM_3724_MONOMER

7. (S)-malate hydro-lyase (fumarate-forming), EC 4.2.1.2
   H2O + fumarate(2-) ⇌ (S)-malate  (intracellular)
   Genes: EC55989_1777 or EC55989_1778 or EC55989_4613 or MetaCyc_GJOM_1811_MONOMER or MetaCyc_GJOM_1812_MONOMER or MetaCyc_GJOM_4682_MONOMER

8. (S)-malate:NAD+ oxidoreductase (decarboxylating), EC 1.1.1.38, 1.1.1.39, 1.1.1.40, 4.1.1.3
   NAD(+) + (S)-malate ⇌ NADH(2-) + CO(2) + pyruvate  (intracellular)
   Genes: EC55989_1611 or EC55989_2743 or MetaCyc_GJOM_1644_MONOMER or MetaCyc_GJOM_877_MONOMER

9. phosphate:oxaloacetate carboxy-lyase (adding phosphate;phosphoenolpyruvate-forming), EC 4.1.1.31
   H(+) + oxaloacetate + phosphate ⇌ CO(2) + H2O + phosphoenolpyruvate  (intracellular)
   Genes: EC55989_4438 or EC55989_3809

10. (S)-Malate:NADP+ oxidoreductase(oxaloacetate-decarboxylating), EC 1.1.1.38, 1.1.1.39, 1.1.1.40, 4.1.1.3
   CO(2) + pyruvate + NADPH ⇌ NADP(+) + (S)-malate  (intracellular)
   Genes: EC55989_2743 or MetaCyc_GJOM_2797_MONOMER

11. (S)-Malate:(acceptor) oxidoreductase, EC 1.1.5.4, 1.1.99.16
   H(+) + FAD + (S)-malate ⇌ H(+) + FADH2 + oxaloacetate  (intracellular)
   Genes: EC55989_2465

12. (S)-Lactate:oxaloacetate oxidoreductase, EC 1.1.99.7
   pyruvate + (S)-malate ⇌ (S)-lactate + oxaloacetate  (intracellular)
   Genes: EC55989_4072

13. (S)-lactaldehyde:NAD+ oxidoreductase, EC 1.2.1.-, 1.2.1.21, 1.2.1.22
   H2O + (S)-lactaldehyde + NAD(+) ⇌ 2 H(+) + NADH(2-) + (S)-lactate  (intracellular)
   Genes: EC55989_1546 or MetaCyc_GJOM_1580_MONOMER or MetaCyc_GJOM_4115_MONOMER

14. (S)-Lactate:ferricytochrome-c 2-oxidoreductase, EC 1.1.2.3
   2 H(+) + pyruvate + 2 ferrocytochrome c ⇌ (S)-lactate + 2 ferricytochrome c  (intracellular)
   Genes: EC55989_4072

15. (S)-Lactate:NAD+ oxidoreductase, EC 1.1.1.27
   H(+) + NADH(2-) + pyruvate ⇌ (S)-lactate + NAD(+)  (intracellular)
   Genes: EC55989_4072 or MetaCyc_GJOM_3724_MONOMER

16. enzyme N6-(dihydrolipoyl)lysine:NAD+ oxidoreductase, EC 1.8.1.4
   H(+) + NADH(2-) + Enzyme N6-(lipoyl)lysine ⇌ dihydrolipoylprotein + NAD(+)  (intracellular)
   Genes: EC55989_0109 or EC55989_0709 or EC55989_0710 or EC55989_0107 or EC55989_0108

17. acetaldehyde:NAD+ oxidoreductase (CoA-acetylating), EC 1.2.1.10
   H(+) + NADH(2-) + acetyl-CoA(4-) ⇌ CoA + acetaldehyde + NAD(+)  (intracellular)
   Genes: EC55989_0358 or EC55989_1337 or EC55989_2735 or MetaCyc_GJOM_1557_MONOMER or MetaCyc_GJOM_365_MONOMER

18. Acetaldehyde:NAD+ oxidoreductase, EC 1.17.1.4, 1.2.1.18, 1.2.1.19, 1.2.1.21, 1.2.1.22, 1.2.1.24, 1.2.1.28, 1.2.1.3, 1.2.1.31, 1.2.1.32, 1.2.1.36, 1.2.1.39, 1.2.1.41, 1.2.1.46, 1.2.1.47, 1.2.1.48, 1.2.1.5, 1.2.1.69, 1.2.1.8, 1.5.1.12
   H2O + acetaldehyde + NAD(+) ⇌ 2 H(+) + NADH(2-) + acetate  (intracellular)
   Genes: MetaCyc_GJOM_1557_MONOMER

19. ATP:acetate phosphotransferase, EC 2.7.2.1, 2.7.2.15
   acetyl phosphate(2-) + ADP ⇌ acetate + ATP  (intracellular)
   Genes: EC55989_2540 or MetaCyc_GJOM_2064_MONOMER or MetaCyc_GJOM_2591_MONOMER or MetaCyc_GJOM_3604_MONOMER

20. pyruvate:ubiquinone oxidoreductase, EC 1.2.5.1
   H2O + pyruvate + Ubiquinone ⇌ CO(2) + acetate + Ubiquinol  (intracellular)
   Genes: EC55989_0916

21. ATP:acetate adenylyltransferase, EC 6.2.1.1
   H(+) + acetate + ATP ⇌ diphosphate(3-) + acetyl AMP  (intracellular)
   Genes: EC55989_4564

22. acetyl adenylate:CoA acetyltransferase, EC 6.2.1.1
   H(+) + AMP + acetyl-CoA(4-) ⇌ CoA + acetyl AMP  (intracellular)
   Genes: EC55989_4564

23. diphosphate:acetate phosphotransferase, EC 2.7.2.12
   acetyl phosphate(2-) + phosphate ⇌ diphosphate(3-) + acetate  (intracellular)
   Genes: EC55989_2540

24. Acetyl phosphate phosphohydrolase, EC 3.6.1.7
   H2O + acetyl phosphate(2-) ⇌ H(+) + acetate + phosphate  (intracellular)
   Genes: EC55989_1017

25. Acetate:CoA ligase (ADP-forming), EC 6.2.1.13
   CoA + acetate + ATP ⇌ acetyl-CoA(4-) + ADP + phosphate  (intracellular)
   Genes: EC55989_4564 or MetaCyc_GJOM_2931_MONOMER

26. acetyl-CoA:3-methyl-2-oxobutanoate C-acetyltransferase (thioester-hydrolysing, carboxymethyl-forming), EC 2.3.3.13, 4.1.3.12
   H2O + acetyl-CoA(4-) + 3-methyl-2-oxobutanoate ⇌ H(+) + CoA + (2S)-2-isopropylmalate(2-)  (intracellular)
   Genes: EC55989_0072 or MetaCyc_GJOM_74_MONOMER

27. acetyl-CoA:phosphate acetyltransferase, EC 2.3.1.8
   CoA + acetyl phosphate(2-) ⇌ acetyl-CoA(4-) + phosphate  (intracellular)
   Genes: EC55989_2541 or EC55989_2738 or MetaCyc_GJOM_2792_MONOMER or MetaCyc_GJOM_2592_MONOMER

28. Acetyl-CoA:formate C-acetyltransferase, EC 1.97.1.4, 2.3.1.54
   CoA + pyruvate ⇌ acetyl-CoA(4-) + formate  (intracellular)
   Genes: EC55989_0868 or EC55989_0948 or EC55989_3531 or EC55989_4433 or EC55989_0107 or EC55989_0108 or EC55989_0109 or MetaCyc_GJOM_4504_MONOMER or MetaCyc_GJOM_967_MONOMER or MetaCyc_GJOM_3603_MONOMER

29. acetyl-CoA:glyoxylate C-acetyltransferase (thioester-hydrolysing, carboxymethyl-forming), EC 2.3.3.9, 4.1.3.2
   H2O + acetyl-CoA(4-) + glyoxylate ⇌ H(+) + CoA + (S)-malate  (intracellular)
   Genes: EC55989_3385 or EC55989_4499 or MetaCyc_GJOM_3455_MONOMER or MetaCyc_GJOM_4572_MONOMER

30. (S)-malate:NADP+ oxidoreductase, EC 1.1.1.299, 1.1.1.82
   H(+) + oxaloacetate + NADPH ⇌ NADP(+) + (S)-malate  (intracellular)
   Genes: EC55989_3649

31. Acetyl-CoA:carbon-dioxide ligase (ADP-forming), EC 6.4.1.2
   H(+) + malonyl-CoA(5-) + ADP + phosphate ⇌ acetyl-CoA(4-) + ATP + bicarbonate  (intracellular)
   Genes: EC55989_0179 or EC55989_2560 or EC55989_3669 or EC55989_3670

32. pyruvate:ferredoxin 2-oxidoreductase (CoA-acetylating), EC 1.2.7.-, 1.2.7.1
   H(+) + CO(2) + reduced ferredoxin + acetyl-CoA(4-) ⇌ CoA + oxidized ferredoxin + pyruvate  (intracellular)
   Genes: EC55989_0107 or EC55989_0108 or EC55989_0109 or EC55989_0868 or EC55989_0948 or EC55989_3531 or EC55989_4433 or EC55989_1513

33. ATP:pyruvate 2-O-phosphotransferase, EC 2.7.1.40
   pyruvate + ATP ⇌ H(+) + ADP + phosphoenolpyruvate  (intracellular)
   Genes: EC55989_1843 or EC55989_2033 or EC55989_2803 or EC55989_1870 or MetaCyc_GJOM_1877_MONOMER or MetaCyc_GJOM_2069_MONOMER

34. ATP:pyruvate,water phosphotransferase, EC 2.7.9.2
   H2O + pyruvate + ATP ⇌ 2 H(+) + AMP + phosphoenolpyruvate + phosphate  (intracellular)
   Genes: EC55989_1870 or EC55989_1843 or EC55989_2033 or MetaCyc_GJOM_1906_MONOMER

35. NTP:pyruvate O2-phosphotransferase, EC 2.7.1.40
   pyruvate + ribonucleoside triphosphate ⇌ ribonucleoside diphosphate + phosphoenolpyruvate  (intracellular)
   Genes: EC55989_1843 or EC55989_2033 or EC55989_1870

36. GTP:oxaloacetate carboxy-lyase (adding GTP;phosphoenolpyruvate-forming), EC 4.1.1.32
   H(+) + oxaloacetate + GTP ⇌ CO(2) + GDP(2-) + phosphoenolpyruvate  (intracellular)
   Genes: EC55989_3809 or EC55989_4438

37. ITP:oxaloacetate carboxy-lyase (adding ITP; phosphoenolpyruvate-forming), EC 4.1.1.32, 4.1.1.49
   H(+) + CO(2) + phosphoenolpyruvate + IDP ⇌ ITP(3-) + oxaloacetate  (intracellular)
   Genes: EC55989_3809 or EC55989_4438

38. pyruvaldehyde:NAD+ oxidoreductase, EC 1.2.1.22, 1.2.1.23, 1.2.1.8
   H2O + methylglyoxal + NAD(+) ⇌ 2 H(+) + NADH(2-) + pyruvate  (intracellular)
   Genes: EC55989_1546

39. (R)-Lactate:NAD+ oxidoreductase, EC 1.1.1.28
   H(+) + NADH(2-) + pyruvate ⇌ (R)-lactate + NAD(+)  (intracellular)
   Genes: EC55989_1516 or EC55989_2383 or MetaCyc_GJOM_1550_MONOMER or MetaCyc_GJOM_2435_MONOMER

40. (R)-S-Lactoylglutathione hydrolase, EC 3.1.2.6
   H(+) + (R)-lactate + glutathione ⇌ (R)-S-lactoylglutathionate(1-) + H2O  (intracellular)
   Genes: EC55989_0211 or MetaCyc_GJOM_216_MONOMER

41. (R)-S-Lactoylglutathione methylglyoxal-lyase (isomerizing), EC 4.4.1.5
   methylglyoxal + glutathione ⇌ (R)-S-lactoylglutathionate(1-)  (intracellular)
   Genes: EC55989_1819 or MetaCyc_GJOM_1852_MONOMER

42. (R)-Lactaldehyde:NAD+ 2-oxidoreductase, EC 1.2.1.21, 1.2.1.23
   H2O + NAD(+) + (R)-lactaldehyde ⇌ 2 H(+) + NADH(2-) + (R)-lactate  (intracellular)

43. (R)-Lactaldehyde:NAD+ oxidoreductase, EC 1.1.1.21, 1.1.1.78, 1.1.1.79
   H(+) + NADH(2-) + methylglyoxal ⇌ NAD(+) + (R)-lactaldehyde  (intracellular)
   Genes: EC55989_1146

44. Succinate:ubiquinone oxidoreductase, EC 1.3.5.1
   succinate(2-) + Ubiquinone ⇌ Ubiquinol + fumarate(2-)  (intracellular)
   Genes: EC55989_0705 or EC55989_0706 or EC55989_0707 or EC55989_0708 or EC55989_4708 or EC55989_4709 or EC55989_4710 or EC55989_4711

Subsystem: Pyruvate metabolism